# O-Antigen nucleotide sugar biosynthesis - Campylobacter coli RM4661
KEGG pathway ccy00541
Organism: Campylobacter coli RM4661 (Prokaryotes > Bacteria > Campylobacterota > Campylobacter)
Derived from the reference map by orthology, which does not show that the pathway is active here.
Class: Metabolism > Glycan biosynthesis and metabolism

## CMP-Pse5Ac7Ac biosynthesis, UDP-GlcNAc => CMP-Pse5Ac7Ac (module M01007, complete in this genome)
1) UDP-N-acetyl-alpha-D-glucosamine => UDP-2-acetamido-2,6-dideoxy-beta-L-arabino-hexos-4-ulose. UDP-N-acetyl-alpha-D-glucosamine <=> UDP-2-acetamido-2,6-dideoxy-beta-L-arabino-hexos-4-ulose + H2O (R09697, EC 4.2.1.115). Catalysed by UDP-N-acetylglucosamine 4,6-dehydratase: YSS_07020.
2) UDP-2-acetamido-2,6-dideoxy-beta-L-arabino-hexos-4-ulose => UDP-4-amino-4,6-dideoxy-N-acetyl-beta-L-altrosamine. UDP-4-amino-4,6-dideoxy-N-acetyl-beta-L-altrosamine + 2-Oxoglutarate <=> UDP-2-acetamido-2,6-dideoxy-beta-L-arabino-hexos-4-ulose + L-Glutamate (R09825, EC 2.6.1.92). Catalysed by UDP-4-amino-4,6-dideoxy-L-N-acetyl-beta-L-altrosamine transaminase: YSS_07025.
3) UDP-4-amino-4,6-dideoxy-N-acetyl-beta-L-altrosamine => UDP-2,4-bis(acetamido)-2,4,6-trideoxy-beta-L-altropyranose. UDP-4-amino-4,6-dideoxy-N-acetyl-beta-L-altrosamine + Acetyl-CoA <=> UDP-2,4-bis(acetamido)-2,4,6-trideoxy-beta-L-altropyranose + CoA (R09842, EC 2.3.1.202). Catalysed by UDP-4-amino-4,6-dideoxy-N-acetyl-beta-L-altrosamine N-acetyltransferase: YSS_07135.
4) UDP-2,4-bis(acetamido)-2,4,6-trideoxy-beta-L-altropyranose => 2,4-Bis(acetamido)-2,4,6-trideoxy-beta-L-altropyranose. UDP-2,4-bis(acetamido)-2,4,6-trideoxy-beta-L-altropyranose + H2O <=> 2,4-Bis(acetamido)-2,4,6-trideoxy-beta-L-altropyranose + UDP (R09834, EC 3.6.1.57). Catalysed by UDP-2,4-diacetamido-2,4,6-trideoxy-beta-L-altropyranose hydrolase: YSS_07130.
5) 2,4-Bis(acetamido)-2,4,6-trideoxy-beta-L-altropyranose => Pseudaminic acid. 2,4-Bis(acetamido)-2,4,6-trideoxy-beta-L-altropyranose + Phosphoenolpyruvate + H2O <=> Pseudaminic acid + Orthophosphate (R09841, EC 2.5.1.97). Catalysed by pseudaminic acid synthase: YSS_07155.
6) Pseudaminic acid => CMP-pseudaminic acid. Pseudaminic acid + CTP <=> CMP-pseudaminic acid + Diphosphate (R09843, EC 2.7.7.81). Catalysed by pseudaminic acid cytidylyltransferase: YSS_07125.

## CMP-KDO biosynthesis, ribulose-5P => CMP-KDO (module M00063, complete in this genome)
1) D-Ribulose 5-phosphate <=> D-Arabinose 5-phosphate. D-Arabinose 5-phosphate <=> D-Ribulose 5-phosphate (R01530, EC 5.3.1.13). Catalysed by arabinose-5-phosphate isomerase: YSS_07720.
2) D-Arabinose 5-phosphate => 3-Deoxy-D-manno-octulosonate 8-phosphate. 3-Deoxy-D-manno-octulosonate 8-phosphate + Orthophosphate <=> Phosphoenolpyruvate + D-Arabinose 5-phosphate + H2O (R03254, EC 2.5.1.55). Catalysed by 2-dehydro-3-deoxyphosphooctonate aldolase (KDO 8-P synthase): YSS_01695.
3) 3-Deoxy-D-manno-octulosonate 8-phosphate => 3-Deoxy-D-manno-octulosonate. 3-Deoxy-D-manno-octulosonate 8-phosphate + H2O <=> 3-Deoxy-D-manno-octulosonate + Orthophosphate (R03350, EC 3.1.3.45). Catalysed by 3-deoxy-D-manno-octulosonate 8-phosphate phosphatase (KDO 8-P phosphatase): YSS_02970.
4) 3-Deoxy-D-manno-octulosonate => CMP-3-deoxy-D-manno-octulosonate. CTP + 3-Deoxy-D-manno-octulosonate <=> Diphosphate + CMP-3-deoxy-D-manno-octulosonate (R03351, EC 2.7.7.38). Catalysed by 3-deoxy-manno-octulosonate cytidylyltransferase (CMP-KDO synthetase): YSS_04070.

## UDP-BacNAc4NAc biosynthesis, UDP-GlcNAc => UDP-BacNAc4NAc (module M01010, complete in this genome)
1) UDP-N-acetyl-alpha-D-glucosamine => UDP-2-acetamido-4-dehydro-2,6-dideoxyglucose. UDP-N-acetyl-alpha-D-glucosamine <=> UDP-2-acetamido-4-dehydro-2,6-dideoxyglucose + H2O (R10266, EC 4.2.1.135). Catalysed by UDP-N-acetylglucosamine 4,6-dehydratase: YSS_06070.
2) UDP-2-acetamido-4-dehydro-2,6-dideoxyglucose => UDP-2-acetamido-4-amino-2,4,6-trideoxy-alpha-D-glucose. UDP-2-acetamido-4-amino-2,4,6-trideoxy-alpha-D-glucose + 2-Oxoglutarate <=> UDP-2-acetamido-4-dehydro-2,6-dideoxyglucose + L-Glutamate (R04529, EC 2.6.1.34). Catalysed by UDP-N-acetylbacillosamine transaminase: YSS_06075.
3) UDP-2-acetamido-4-amino-2,4,6-trideoxy-alpha-D-glucose => UDP-N,N'-diacetylbacillosamine. UDP-2-acetamido-4-amino-2,4,6-trideoxy-alpha-D-glucose + Acetyl-CoA <=> UDP-N,N'-diacetylbacillosamine + CoA (R10099, EC 2.3.1.203). Catalysed by UDP-N-acetylbacillosamine N-acetyltransferase: YSS_06080.

## CMP-Leg5Ac7Ac biosynthesis, UDP-BacNAc4NAc => CMP-Leg5Ac7Ac (module M01011, complete in this genome)
1) UDP-N,N'-diacetylbacillosamine => 2,4-Diacetamido-2,4,6-trideoxy-D-mannopyranose. UDP-N,N'-diacetylbacillosamine + H2O <=> UDP + 2,4-Diacetamido-2,4,6-trideoxy-D-mannopyranose (R10187, EC 3.2.1.184). Catalysed by GDP/UDP-N,N'-diacetylbacillosamine 2-epimerase (hydrolysing): YSS_07205.
2) 2,4-Diacetamido-2,4,6-trideoxy-D-mannopyranose => N,N'-Diacetyllegionaminate. 2,4-Diacetamido-2,4,6-trideoxy-D-mannopyranose + Phosphoenolpyruvate + H2O <=> N,N'-Diacetyllegionaminate + Orthophosphate (R10304, EC 2.5.1.101). Catalysed by N,N'-diacetyllegionaminate synthase: YSS_07200.
3) N,N'-Diacetyllegionaminate => CMP-N,N'-diacetyllegionaminate. CTP + N,N'-Diacetyllegionaminate <=> CMP-N,N'-diacetyllegionaminate + Diphosphate (R10182, EC 2.7.7.82). Catalysed by CMP-N,N'-diacetyllegionaminic acid synthase: YSS_06180, YSS_07220, YSS_07635.

## ADP-LDmanHep biosynthesis, sedoheptulose-7P => ADP-LDmanHep (module M00064, partly present)
1) Sedoheptulose 7-phosphate <=> D-glycero-beta-D-manno-Heptose 7-phosphate (R05645, EC 5.3.1.28). Catalysed by D-sedoheptulose 7-phosphate isomerase: YSS_06205.
2) D-glycero-beta-D-manno-Heptose 7-phosphate => D-glycero-beta-D-manno-Heptose 1,7-bisphosphate. ATP + D-glycero-beta-D-manno-Heptose 7-phosphate <=> ADP + D-glycero-beta-D-manno-Heptose 1,7-bisphosphate (R05646, EC 2.7.1.167). Catalysed by D-beta-D-heptose 7-phosphate kinase / D-beta-D-heptose 1-phosphate adenosyltransferase: YSS_06210.
3) D-glycero-beta-D-manno-Heptose 1,7-bisphosphate => D-glycero-beta-D-manno-Heptose 1-phosphate. Reaction R05647. No gene is listed for this step.
4) D-glycero-beta-D-manno-Heptose 1-phosphate => ADP-D-glycero-beta-D-manno-heptose. ATP + D-glycero-beta-D-manno-Heptose 1-phosphate <=> Diphosphate + ADP-D-glycero-beta-D-manno-heptose (R05644, EC 2.7.7.70). Catalysed by D-beta-D-heptose 7-phosphate kinase / D-beta-D-heptose 1-phosphate adenosyltransferase: YSS_06210.
5) ADP-D-glycero-beta-D-manno-heptose <=> ADP-L-glycero-beta-D-manno-heptose (R05176, EC 5.1.3.20). Catalysed by ADP-L-glycero-D-manno-heptose 6-epimerase: YSS_06215.

## CMP-Neu5Ac biosynthesis, bacteria, UDP-GlcNAc => CMP-Neu5Ac (module M00922, partly present)
1) UDP-N-acetyl-alpha-D-glucosamine => N-Acetyl-D-mannosamine. UDP-N-acetyl-alpha-D-glucosamine + H2O <=> N-Acetyl-D-mannosamine + UDP (R00414, EC 3.2.1.183). Catalysed by UDP-N-acetylglucosamine 2-epimerase (hydrolysing): YSS_06170, YSS_07640.
2) N-Acetyl-D-mannosamine => N-Acetylneuraminate. N-Acetylneuraminate + Orthophosphate <=> N-Acetyl-D-mannosamine + Phosphoenolpyruvate + H2O (R01804, EC 2.5.1.56). Catalysed by N-acetylneuraminate synthase: YSS_06165, YSS_07645.
3) N-Acetylneuraminate <=> CMP-N-acetylneuraminate. Reaction R01117. No gene is listed for this step.

## Further reactions
N-Acetyl-D-mannosamine 6-phosphate <=> N-Acetylneuraminate 9-phosphate. N-Acetylneuraminate 9-phosphate + Orthophosphate <=> N-Acetyl-D-mannosamine 6-phosphate + Phosphoenolpyruvate + H2O (R04435, EC 2.5.1.56). Catalysed by N-acetylneuraminate synthase: YSS_06165, YSS_07645.
UDP-2-acetamido-2-deoxy-alpha-D-ribo-hex-3-uluronate => UDP-2-acetamido-3-amino-2,3-dideoxy-alpha-D-glucuronate. UDP-2-acetamido-2-deoxy-alpha-D-ribo-hex-3-uluronate + L-Glutamate <=> UDP-2-acetamido-3-amino-2,3-dideoxy-alpha-D-glucuronate + 2-Oxoglutarate (R10141, EC 2.6.1.98). Catalysed by UDP-2-acetamido-2-deoxy-ribo-hexuluronate aminotransferase: YSS_02340.
Sedoheptulose 7-phosphate <=> D-glycero-alpha-D-manno-Heptose 7-phosphate (R09769, EC 5.3.1.28). Catalysed by D-sedoheptulose 7-phosphate isomerase: YSS_06205.
D-Glucose 1-phosphate <=> UDP-glucose. UTP + D-Glucose 1-phosphate <=> Diphosphate + UDP-glucose (R00289, EC 2.7.7.9). Catalysed by UTP--glucose-1-phosphate uridylyltransferase: YSS_08235.
N-Acetyl-alpha-D-glucosamine 1-phosphate => UDP-N-acetyl-alpha-D-glucosamine. UTP + N-Acetyl-alpha-D-glucosamine 1-phosphate <=> Diphosphate + UDP-N-acetyl-alpha-D-glucosamine (R00416, EC 2.7.7.23). Catalysed by bifunctional UDP-N-acetylglucosamine pyrophosphorylase / glucosamine-1-phosphate N-acetyltransferase: glmU (YSS_04105).

## Modules complete in this genome
CMP-KDO biosynthesis, ribulose-5P => CMP-KDO (M00063)
CMP-Pse5Ac7Ac biosynthesis, UDP-GlcNAc => CMP-Pse5Ac7Ac (M01007)
UDP-BacNAc4NAc biosynthesis, UDP-GlcNAc => UDP-BacNAc4NAc (M01010)
CMP-Leg5Ac7Ac biosynthesis, UDP-BacNAc4NAc => CMP-Leg5Ac7Ac (M01011)
